Path2Models BMID000000141199: D-Alanine metabolism
Organism: Desulfurivibrio alkaliphilus (strain DSM 19089 / UNIQEM U267 / AHT2)
2 reactions and 4 genes.
The model assigns no subsystems; reactions are grouped by the KEGG pathway of their KEGG reaction, so a group may be only a fragment of its pathway. Arrows are two-way because the pipeline did not curate directions.

1. D-alanine:D-alanine ligase (ADP-forming), EC 6.3.2.4
   H(+) + D-alanyl-D-alanine + ADP + phosphate ⇌ 2 D-alanine zwitterion + ATP  (intracellular)
   Genes: DaAHT2_1971 or MetaCyc_GHTX_2017_MONOMER
   KEGG R01150

2. alanine racemase, EC 5.1.1.1
   D-alanine zwitterion ⇌ L-alanine zwitterion  (intracellular)
   Genes: DaAHT2_1666 or MetaCyc_GHTX_1706_MONOMER
   KEGG R00401